# Carbon fixation in photosynthetic organisms - Pseudomonas aeruginosa NCGM2.S1
KEGG pathway pnc00710
Organism: Pseudomonas aeruginosa NCGM2.S1 (Prokaryotes > Bacteria > other Gammaproteobacteria > Pseudomonas)
Derived from the reference map by orthology, which does not show that the pathway is active here.
Class: Metabolism > Energy metabolism

[Reductive pentose phosphate cycle (Calvin cycle) (module M00165, partly present)]
1) CO2 + D-Ribulose 1,5-bisphosphate => 3-Phospho-D-glycerate. Reaction R00024. No gene is listed for this step.
2) 3-Phospho-D-glycerate => 3-Phospho-D-glyceroyl phosphate. ATP + 3-Phospho-D-glycerate <=> ADP + 3-Phospho-D-glyceroyl phosphate (R01512, EC 2.7.2.3). Catalysed by phosphoglycerate kinase: pgk (NCGM2_5642).
3) 3-Phospho-D-glyceroyl phosphate => D-Glyceraldehyde 3-phosphate. D-Glyceraldehyde 3-phosphate + Orthophosphate + NAD+ <=> 3-Phospho-D-glyceroyl phosphate + NADH + H+ (R01061, EC 1.2.1.12). Catalysed by glyceraldehyde 3-phosphate dehydrogenase (phosphorylating): gapA (NCGM2_4116), gapA (NCGM2_4309).
4) D-Glyceraldehyde 3-phosphate <=> Glycerone phosphate (R01015, EC 5.3.1.1). Catalysed by triosephosphate isomerase (TIM): tpiA (NCGM2_0788).
5) D-Glyceraldehyde 3-phosphate + Glycerone phosphate => D-Fructose 1,6-bisphosphate. D-Fructose 1,6-bisphosphate <=> Glycerone phosphate + D-Glyceraldehyde 3-phosphate (R01068, EC 4.1.2.13). Catalysed by fructose-bisphosphate aldolase, class II: fda (NCGM2_5639).
6) D-Fructose 1,6-bisphosphate => D-Fructose 6-phosphate. D-Fructose 1,6-bisphosphate + H2O <=> D-Fructose 6-phosphate + Orthophosphate (R00762, EC 3.1.3.11). Catalysed by fructose-1,6-bisphosphatase I: fbp (NCGM2_0400).
7) D-Fructose 6-phosphate + D-Glyceraldehyde 3-phosphate <=> D-Erythrose 4-phosphate + D-Xylulose 5-phosphate (R01067, EC 2.2.1.1). Catalysed by transketolase: tktA (NCGM2_5646).
8) D-Erythrose 4-phosphate + Glycerone phosphate => Sedoheptulose 1,7-bisphosphate. Sedoheptulose 1,7-bisphosphate <=> Glycerone phosphate + D-Erythrose 4-phosphate (R01829, EC 4.1.2.13). Catalysed by fructose-bisphosphate aldolase, class II: fda.
9) From the product of step 7: D-Erythrose 4-phosphate + D-Fructose 6-phosphate => Sedoheptulose 7-phosphate + D-Glyceraldehyde 3-phosphate. Sedoheptulose 7-phosphate + D-Glyceraldehyde 3-phosphate <=> D-Erythrose 4-phosphate + D-Fructose 6-phosphate (R08575, EC 2.2.1.2). Catalysed by transaldolase: tal (NCGM2_3890).
10) From the product of step 8: Sedoheptulose 1,7-bisphosphate => Sedoheptulose 7-phosphate. Reaction R01845. No gene is listed for this step.
11) Sedoheptulose 7-phosphate + D-Glyceraldehyde 3-phosphate <=> D-Ribose 5-phosphate + D-Xylulose 5-phosphate (R01641, EC 2.2.1.1). Catalysed by transketolase: tktA.
12) D-Ribose 5-phosphate <=> D-Ribulose 5-phosphate (R01056, EC 5.3.1.6). Catalysed by ribose 5-phosphate isomerase A: rpiA (NCGM2_5874).
13) From the product of step 11: D-Xylulose 5-phosphate => D-Ribulose 5-phosphate. D-Ribulose 5-phosphate <=> D-Xylulose 5-phosphate (R01529, EC 5.1.3.1). Catalysed by ribulose-phosphate 3-epimerase: rpe (NCGM2_5579).
14) D-Ribulose 5-phosphate => D-Ribulose 1,5-bisphosphate. Reaction R01523. No gene is listed for this step.

[C4-dicarboxylic acid cycle, phosphoenolpyruvate carboxykinase type (module M00170, partly present)]
1) Phosphoenolpyruvate => Oxaloacetate. Orthophosphate + Oxaloacetate <=> H2O + Phosphoenolpyruvate + CO2 (R00345, EC 4.1.1.31). Catalysed by phosphoenolpyruvate carboxylase: ppc (NCGM2_4818).
2) Oxaloacetate <=> L-Aspartate. Reaction R00355. No gene is listed for this step.
3) L-Aspartate <=> Oxaloacetate. Reaction R00355. No gene is listed for this step.
4) Oxaloacetate => Phosphoenolpyruvate. ATP + Oxaloacetate <=> ADP + Phosphoenolpyruvate + CO2 (R00341, EC 4.1.1.49). Catalysed by phosphoenolpyruvate carboxykinase (ATP): pckA (NCGM2_5952).

[Further reactions]
(S)-Malate <=> Pyruvate + CO2. (S)-Malate + NADP+ <=> Pyruvate + CO2 + NADPH + H+ (R00216, EC 1.1.1.40). Catalysed by malate dehydrogenase (oxaloacetate-decarboxylating)(NADP+): maeB (NCGM2_0466).
